Pathway: Biosynthesis of nucleotide sugars - Brevundimonas sp. GW460-12-10-14-LB2
KEGG pathway brg01250
Organism: Brevundimonas sp. GW460-12-10-14-LB2 (Prokaryotes > Bacteria > Alphaproteobacteria > Brevundimonas)
Derived from the reference map by orthology, which does not show that the pathway is active here.
Class: Pathway map

[UDP-MurNAc biosynthesis, Fru-6P => UDP-MurNAc (module M00995, complete in this genome)]
1) D-Fructose 6-phosphate => D-Glucosamine 6-phosphate. L-Glutamine + D-Fructose 6-phosphate <=> L-Glutamate + D-Glucosamine 6-phosphate (R00768, EC 2.6.1.16). Catalysed by glutamine---fructose-6-phosphate transaminase (isomerizing): A4249_13095.
2) D-Glucosamine 6-phosphate => alpha-D-Glucosamine 1-phosphate. alpha-D-Glucosamine 1-phosphate <=> D-Glucosamine 6-phosphate (R02060, EC 5.4.2.10). Catalysed by phosphoglucosamine mutase: A4249_13100.
3) alpha-D-Glucosamine 1-phosphate => N-Acetyl-alpha-D-glucosamine 1-phosphate. Acetyl-CoA + alpha-D-Glucosamine 1-phosphate <=> CoA + N-Acetyl-alpha-D-glucosamine 1-phosphate (R05332, EC 2.3.1.157). Catalysed by bifunctional UDP-N-acetylglucosamine pyrophosphorylase / glucosamine-1-phosphate N-acetyltransferase: glmU (A4249_07230).
4) N-Acetyl-alpha-D-glucosamine 1-phosphate => UDP-N-acetyl-alpha-D-glucosamine. UTP + N-Acetyl-alpha-D-glucosamine 1-phosphate <=> Diphosphate + UDP-N-acetyl-alpha-D-glucosamine (R00416, EC 2.7.7.23). Catalysed by bifunctional UDP-N-acetylglucosamine pyrophosphorylase / glucosamine-1-phosphate N-acetyltransferase: glmU.
5) UDP-N-acetyl-alpha-D-glucosamine => UDP-N-acetyl-3-(1-carboxyvinyl)-D-glucosamine. Phosphoenolpyruvate + UDP-N-acetyl-alpha-D-glucosamine <=> UDP-N-acetyl-3-(1-carboxyvinyl)-D-glucosamine + Orthophosphate (R00660, EC 2.5.1.7). Catalysed by UDP-N-acetylglucosamine 1-carboxyvinyltransferase: A4249_07320.
6) UDP-N-acetyl-3-(1-carboxyvinyl)-D-glucosamine => UDP-N-acetylmuramate. UDP-N-acetylmuramate + NAD+ <=> UDP-N-acetyl-3-(1-carboxyvinyl)-D-glucosamine + NADH + H+ (R03191, EC 1.3.1.98). Catalysed by UDP-N-acetylmuramate dehydrogenase: A4249_09910. Alternatively: UDP-N-acetylmuramate + NADP+ <=> UDP-N-acetyl-3-(1-carboxyvinyl)-D-glucosamine + NADPH + H+ (R03192, EC 1.3.1.98). Catalysed by UDP-N-acetylmuramate dehydrogenase: A4249_09910.

[GDP-Man biosynthesis, Fru-6P => GDP-Man (module M01000, complete in this genome)]
1) D-Fructose 6-phosphate <=> D-Mannose 6-phosphate. D-Mannose 6-phosphate <=> D-Fructose 6-phosphate (R00772, EC 5.3.1.8). Catalysed by mannose-1-phosphate guanylyltransferase / mannose-6-phosphate isomerase: A4249_13065.
2) D-Mannose 6-phosphate <=> D-Mannose 1-phosphate (R01818, EC 5.4.2.8). Catalysed by phosphomannomutase / phosphoglucomutase: A4249_13075.
3) D-Mannose 1-phosphate => GDP-mannose. GTP + D-Mannose 1-phosphate <=> Diphosphate + GDP-mannose (R00885, EC 2.7.7.13). Catalysed by mannose-1-phosphate guanylyltransferase / mannose-6-phosphate isomerase: A4249_13065.

[GDP-D-Rha biosynthesis, GDP-Man => GDP-D-Rha (module M01018, complete in this genome)]
1) GDP-mannose => GDP-4-dehydro-6-deoxy-D-mannose. GDP-mannose <=> GDP-4-dehydro-6-deoxy-D-mannose + H2O (R00888, EC 4.2.1.47). Catalysed by GDPmannose 4,6-dehydratase: A4249_12985.
2) GDP-4-dehydro-6-deoxy-D-mannose => GDP-6-deoxy-D-mannose. GDP-6-deoxy-D-mannose + NAD+ <=> GDP-4-dehydro-6-deoxy-D-mannose + NADH + H+ (R03397, EC 1.1.1.281). Catalysed by GDP-4-dehydro-6-deoxy-D-mannose reductase: A4249_12990. Alternatively: GDP-6-deoxy-D-mannose + NADP+ <=> GDP-4-dehydro-6-deoxy-D-mannose + NADPH + H+ (R03399, EC 1.1.1.281). Catalysed by GDP-4-dehydro-6-deoxy-D-mannose reductase: A4249_12990.

[UDP-GlcA/GalA biosynthesis, UDP-Glc => UDP-GlcA => UDP-GalA (module M00999, complete in this genome)]
1) UDP-glucose => UDP-glucuronate. UDP-glucose + H2O + 2 NAD+ <=> UDP-glucuronate + 2 NADH + 2 H+ (R00286, EC 1.1.1.22). Catalysed by UDPglucose 6-dehydrogenase: A4249_02200.
2) UDP-glucuronate <=> UDP-D-galacturonate (R01385, EC 5.1.3.6). Catalysed by UDP-glucuronate 4-epimerase: A4249_02195.

[ADP-LDmanHep biosynthesis, sedoheptulose-7P => ADP-LDmanHep (module M00064, partly present)]
1) Sedoheptulose 7-phosphate => D-glycero-beta-D-manno-Heptose 7-phosphate. Reaction R05645. No gene is listed for this step.
2) D-glycero-beta-D-manno-Heptose 7-phosphate => D-glycero-beta-D-manno-Heptose 1,7-bisphosphate. ATP + D-glycero-beta-D-manno-Heptose 7-phosphate <=> ADP + D-glycero-beta-D-manno-Heptose 1,7-bisphosphate (R05646, EC 2.7.1.167). Catalysed by D-beta-D-heptose 7-phosphate kinase / D-beta-D-heptose 1-phosphate adenosyltransferase: A4249_05625.
3) D-glycero-beta-D-manno-Heptose 1,7-bisphosphate => D-glycero-beta-D-manno-Heptose 1-phosphate. D-glycero-beta-D-manno-Heptose 1,7-bisphosphate + H2O <=> D-glycero-beta-D-manno-Heptose 1-phosphate + Orthophosphate (R05647, EC 3.1.3.82). Catalysed by D-glycero-D-manno-heptose 1,7-bisphosphate phosphatase: A4249_13810.
4) D-glycero-beta-D-manno-Heptose 1-phosphate => ADP-D-glycero-beta-D-manno-heptose. ATP + D-glycero-beta-D-manno-Heptose 1-phosphate <=> Diphosphate + ADP-D-glycero-beta-D-manno-heptose (R05644, EC 2.7.7.70). Catalysed by D-beta-D-heptose 7-phosphate kinase / D-beta-D-heptose 1-phosphate adenosyltransferase: A4249_05625.
5) ADP-D-glycero-beta-D-manno-heptose <=> ADP-L-glycero-beta-D-manno-heptose (R05176, EC 5.1.3.20). Catalysed by ADP-L-glycero-D-manno-heptose 6-epimerase: A4249_05630.

[CMP-KDO biosynthesis, ribulose-5P => CMP-KDO (module M00063, partly present)]
1) D-Ribulose 5-phosphate => D-Arabinose 5-phosphate. D-Arabinose 5-phosphate <=> D-Ribulose 5-phosphate (R01530, EC 5.3.1.13). Catalysed by arabinose-5-phosphate isomerase: A4249_12305.
2) D-Arabinose 5-phosphate => 3-Deoxy-D-manno-octulosonate 8-phosphate. 3-Deoxy-D-manno-octulosonate 8-phosphate + Orthophosphate <=> Phosphoenolpyruvate + D-Arabinose 5-phosphate + H2O (R03254, EC 2.5.1.55). Catalysed by 2-dehydro-3-deoxyphosphooctonate aldolase (KDO 8-P synthase): A4249_05620.
3) 3-Deoxy-D-manno-octulosonate 8-phosphate => 3-Deoxy-D-manno-octulosonate. Reaction R03350. No gene is listed for this step.
4) 3-Deoxy-D-manno-octulosonate => CMP-3-deoxy-D-manno-octulosonate. CTP + 3-Deoxy-D-manno-octulosonate <=> Diphosphate + CMP-3-deoxy-D-manno-octulosonate (R03351, EC 2.7.7.38). Catalysed by 3-deoxy-manno-octulosonate cytidylyltransferase (CMP-KDO synthetase): A4249_15100.

[UDP-Glc biosynthesis, Glc => UDP-Glc (module M00549, partly present)]
1) alpha-D-Glucose => alpha-D-Glucose 6-phosphate. Reaction R01786 or R02189. No gene is listed for this step.
2) alpha-D-Glucose 6-phosphate => D-Glucose 1-phosphate. D-Glucose 1-phosphate <=> alpha-D-Glucose 6-phosphate (R00959, EC 5.4.2.2). Catalysed by phosphoglucomutase: A4249_00035; phosphomannomutase / phosphoglucomutase: A4249_13075.
3) D-Glucose 1-phosphate => UDP-glucose. UTP + D-Glucose 1-phosphate <=> Diphosphate + UDP-glucose (R00289, EC 2.7.7.9). Catalysed by UTP--glucose-1-phosphate uridylyltransferase: A4249_14890.

[UDP-MurNAc biosynthesis, anhMurNAc => UDP-MurNAc (module M00996, partly present)]
1) 1,6-Anhydro-N-acetyl-beta-muramate => N-Acetylmuramic acid 6-phosphate. Reaction R12755. No gene is listed for this step.
2) N-Acetylmuramic acid 6-phosphate => N-Acetylmuramate. Reaction R11785. No gene is listed for this step.
3) N-Acetylmuramate => N-Acetylmuramic acid alpha-1-phosphate. N-Acetylmuramate + ATP <=> N-Acetylmuramic acid alpha-1-phosphate + ADP (R11024, EC 2.7.1.221). Catalysed by N-acetylmuramate 1-kinase: A4249_11280.
4) N-Acetylmuramic acid alpha-1-phosphate => UDP-N-acetylmuramate. N-Acetylmuramic acid alpha-1-phosphate + UTP <=> UDP-N-acetylmuramate + Diphosphate (R11025, EC 2.7.7.99). Catalysed by N-acetyl-alpha-D-muramate 1-phosphate uridylyltransferase: A4249_11285.

[Further reactions]
- UDP-2-acetamido-2-deoxy-alpha-D-ribo-hex-3-uluronate => UDP-2-acetamido-3-amino-2,3-dideoxy-alpha-D-glucuronate. UDP-2-acetamido-2-deoxy-alpha-D-ribo-hex-3-uluronate + L-Glutamate <=> UDP-2-acetamido-3-amino-2,3-dideoxy-alpha-D-glucuronate + 2-Oxoglutarate (R10141, EC 2.6.1.98). Catalysed by UDP-2-acetamido-2-deoxy-ribo-hexuluronate aminotransferase: A4249_13800.
- D-glycero-alpha-D-manno-Heptose 1,7-bisphosphate => D-glycero-alpha-D-manno-Heptose 1-phosphate. D-glycero-alpha-D-manno-Heptose 1,7-bisphosphate + H2O <=> D-glycero-alpha-D-manno-Heptose 1-phosphate + Orthophosphate (R09771, EC 3.1.3.83). Catalysed by D-glycero-D-manno-heptose 1,7-bisphosphate phosphatase: A4249_13810.
- UDP-D-xylose <=> UDP-L-arabinose. UDP-L-arabinose <=> UDP-D-xylose (R01473, EC 5.1.3.5). Catalysed by UDP-arabinose 4-epimerase: A4249_16150.
- GDP-4-dehydro-6-deoxy-D-mannose => GDP-L-fucose. GDP-L-fucose + NADP+ <=> GDP-4-dehydro-6-deoxy-D-mannose + NADPH + H+ (R05692, EC 1.1.1.271). Catalysed by GDP-L-fucose synthase: A4249_13025.
- UDP-alpha-D-galactose <=> UDP-alpha-D-galactofuranose (R00505, EC 5.4.99.9). Catalysed by UDP-galactopyranose mutase: A4249_02980.
- alpha-D-Glucose 6-phosphate <=> D-Fructose 6-phosphate (R13199, EC 5.3.1.9). Catalysed by glucose-6-phosphate isomerase: A4249_14590.
- UDP-glucose => UDP-6-sulfoquinovose. UDP-glucose + Sulfite <=> UDP-6-sulfoquinovose + H2O (R05775, EC 3.13.1.1). Catalysed by UDP-sulfoquinovose synthase: A4249_11060.
- UDP-L-arabinose <=> UDP-L-arabinofuranose (R09009, EC 5.4.99.9). Catalysed by UDP-galactopyranose mutase: A4249_02980.
- N-Acetyl-D-glucosamine => N-Acetyl-alpha-D-glucosamine 1-phosphate. N-Acetyl-D-glucosamine + ATP <=> N-Acetyl-alpha-D-glucosamine 1-phosphate + ADP (R08968, EC 2.7.1.162, 2.7.1.-). Catalysed by N-acetylmuramate 1-kinase: A4249_11280.

[Modules complete in this genome]
- UDP-GlcNAc biosynthesis, prokaryotes, Fru-6P => UDP-GlcNAc (M00909)
- UDP-MurNAc biosynthesis, Fru-6P => UDP-MurNAc (M00995)
- GDP-L-Fuc biosynthesis, GDP-Man => GDP-L-Fuc (M01016)
- UDP-GlcA/GalA biosynthesis, UDP-Glc => UDP-GlcA => UDP-GalA (M00999)
- GDP-Man biosynthesis, Fru-6P => GDP-Man (M01000)
- GDP-D-Rha biosynthesis, GDP-Man => GDP-D-Rha (M01018)
